Tryptophan synthesis in Anaeromyxobacter dehalogenans
Subsystem of Anaeromyxobacter dehalogenans 2CP-C SEED model (ModelSEED/ProjectNotebooks), a genome-scale metabolic model of Anaeromyxobacter dehalogenans. It holds 9 reactions and 8 genes.

1. Chorismate pyruvate-lyase (amino-accepting), EC 4.1.3.27
   L-Glutamine + Chorismate -> Pyruvate + L-Glutamate + H+ + Anthranilate  (cytosol)
   Genes: peg.4038 and peg.4039

2. N-(5-Phospho-D-ribosyl)anthranilate:pyrophosphate, EC 2.4.2.18
   Anthranilate + PRPP -> PPi + N-5-phosphoribosyl-anthranilate  (cytosol)
   Genes: peg.4040

3. N-(5-Phospho-beta-D-ribosyl)anthranilate ketol-isomerase, EC 5.3.1.24
   N-5-phosphoribosyl-anthranilate <-> 1-(2-carboxyphenylamino)-1-deoxyribulose 5-phosphate  (cytosol)
   Genes: peg.4042

4. 1-(2-Carboxyphenylamino)-1-deoxy-D-ribulose-5-phosphate, EC 4.1.1.48
   H+ + 1-(2-carboxyphenylamino)-1-deoxyribulose 5-phosphate -> H2O + CO2 + Indoleglycerol phosphate  (cytosol)
   Genes: peg.4041

5. (1S,2R)-1-C-(indol-3-yl)glycerol 3-phosphate, EC 4.1.2.8
   Indoleglycerol phosphate <-> Glyceraldehyde3-phosphate + indol  (cytosol)
   Genes: peg.4043 and peg.4044

6. L-Serine hydro-lyase (adding indoleglycerol-phosphate), EC 4.2.1.20
   L-Serine + Indoleglycerol phosphate <-> H2O + L-Tryptophan + Glyceraldehyde3-phosphate  (cytosol)
   Genes: peg.4043 and peg.4044

7. L-Serine hydro-lyase (adding indoleglycerol-phosphate), EC 4.2.1.20
   L-Serine + indol <-> H2O + L-Tryptophan  (cytosol)
   Genes: peg.4043 and peg.4044

8. N-(5'-Phospho-D-ribosylformimino)-5-amino-1-, EC 5.3.1.16
   phosphoribosylformiminoaicar-phosphate <-> phosphoribulosylformimino-AICAR-phosphate  (cytosol)
   Genes: peg.713

9. Chorismate pyruvate-lyase (amino-accepting), EC 4.1.3.27
   NH3 + Chorismate -> H2O + Pyruvate + H+ + Anthranilate  (cytosol)
   Genes: peg.4038 and peg.4039